One subsystem of Gut microbiome atlas model msp_0481, a genome-scale metabolic model of Ruminococcus sp. CAG:579 (metagenomic species pangenome msp_0481): 3 reactions.
The model file names no subsystems; reactions are grouped by the subsystem or pathway that their identifiers have in BiGG, VMH, KEGG or MetaCyc, so a group may be only a fragment of its pathway.

- NADPH + H+ + Retinal -> NADP + Retinol in the cytosol. retinol: NADP+ oxidoreductase (EC 1.1.1.-, 1.1.1.300), no gene assigned.
- NADPH + H+ + 11-cis-Retinal -> NADP + 11-cis-Retinol in the cytosol. 11-cis-retinol: NADP+ oxidoreductase (EC 1.1.1.-), no gene assigned.
- NADP + 9-cis-Retinol <-> NADPH + H+ + 9-cis-Retinal in the cytosol. rxn11894 (EC 1.1.1.-), no gene assigned.

Subsystem: Retinol metabolism